One subsystem of MAG9 (Sahak212/metabolic_models), a genome-scale metabolic model of an organism or community that the file does not name: 40 reactions and 7 genes.

reaction | equation | compartment | EC | gene rule | PMID
Butyryl-[acyl-carrier protein]:malonyl-CoA C-acyltransferase(decarboxylating, oxoacyl- and enoyl-reducing) | H+ + NADH + But-2-enoyl-[acyl-carrier protein] -> NAD + Butyryl-ACP | cytosol | 1.3.1.9 | contig_201_pilon_pilon_773542_772019 or contig_201_pilon_pilon_734694_735593 | -
butyryl-[acyl-carrier protein]:malonyl-[acyl-carrier-protein] C-acyltransferase (decarboxylating) | H+ + Butyryl-ACP + Malonyl-acyl-carrierprotein- -> CO2 + 3-Oxohexanoyl-[acp] + ACP | cytosol | 2.3.1.179, 2.3.1.41 | contig_201_pilon_pilon_773542_772019 or contig_201_pilon_pilon_737302_738534 or contig_201_pilon_pilon_733702_734673 | -
(3R)-3-Hydroxyhexanoyl-[acyl-carrier-protein]:NADP+ oxidoreductase | NADP + D-3-Hydroxyhexanoyl-[acp] <-> H+ + NADPH + 3-Oxohexanoyl-[acp] | cytosol | 2.3.1.86 | contig_201_pilon_pilon_773542_772019 or contig_201_pilon_pilon_736558_737271 | -
acetyl-CoA:[acyl-carrier-protein] S-acetyltransferase | Acetyl-CoA + ACP <-> CoA + Acetyl-ACP | cytosol | 2.3.1.180 | contig_201_pilon_pilon_733702_734673 or contig_201_pilon_pilon_773542_772019 | -
Acyl-[acyl-carrier-protein]:malonyl-[acyl-carrier-protein] C-acyltransferase (decarboxylating) | H+ + Malonyl-acyl-carrierprotein- + Acetyl-ACP -> CO2 + Acetoacetyl-ACP + ACP | cytosol | 2.3.1.179, 2.3.1.41 | contig_201_pilon_pilon_773542_772019 or contig_201_pilon_pilon_737302_738534 or contig_201_pilon_pilon_733702_734673 | -
(3R)-3-Hydroxybutanoyl-[acyl-carrier protein]:NADP+ oxidoreductase | NADP + (R)-3-Hydroxybutanoyl-[acyl-carrier protein] <-> H+ + NADPH + Acetoacetyl-ACP | cytosol | 2.3.1.86 | contig_201_pilon_pilon_773542_772019 or contig_201_pilon_pilon_736558_737271 | -
Malonyl-CoA:[acyl-carrier-protein] S-malonyltransferase | Malonyl-CoA + ACP -> CoA + Malonyl-acyl-carrierprotein- | cytosol | 2.3.1.39 | contig_201_pilon_pilon_773542_772019 or contig_201_pilon_pilon_735623_736540 | -
Octanoyl-[acyl-carrier protein]:malonyl-[acyl-carrier-protein] C-acyltransferase (decarboxylating) | H+ + Octanoyl-ACP + Malonyl-acyl-carrierprotein- -> CO2 + 3-oxodecanoyl-acp + ACP | cytosol | 2.3.1.179, 2.3.1.41 | contig_201_pilon_pilon_773542_772019 or contig_201_pilon_pilon_737302_738534 or contig_201_pilon_pilon_733702_734673 | -
(3R)-3-Hydroxydecanoyl-[acyl-carrier-protein]:NADP+ oxidoreductase | H+ + NADPH + 3-oxodecanoyl-acp -> NADP + (R)-3-Hydroxydecanoyl-[acyl-carrier protein] | cytosol | 2.3.1.86 | contig_201_pilon_pilon_773542_772019 or contig_201_pilon_pilon_736558_737271 | -
(3R)-3-Hydroxybutanoyl-[acyl-carrier-protein] hydro-lyase | (R)-3-Hydroxydecanoyl-[acyl-carrier protein] <-> H2O + (2E)-Decenoyl-[acp] | cytosol | 2.3.1.86 | contig_201_pilon_pilon_773542_772019 | -
Decanoyl-[acyl-carrier protein]:malonyl-CoA C-acyltransferase(decarboxylating, oxoacyl- and enoyl-reducing) | H+ + NADH + (2E)-Decenoyl-[acp] -> NAD + Decanoyl-ACP | cytosol | 1.3.1.9 | contig_201_pilon_pilon_773542_772019 or contig_201_pilon_pilon_734694_735593 | -
Decanoyl-[acyl-carrier protein]:malonyl-[acyl-carrier-protein] C-acyltransferase (decarboxylating) | H+ + Decanoyl-ACP + Malonyl-acyl-carrierprotein- -> CO2 + 3-oxododecanoyl-acp + ACP | cytosol | 2.3.1.179, 2.3.1.41 | contig_201_pilon_pilon_773542_772019 or contig_201_pilon_pilon_737302_738534 or contig_201_pilon_pilon_733702_734673 | -
(3R)-3-Hydroxydodecanoyl-[acyl-carrier-protein]:NADP+ oxidoreductase | NADP + D-3-Hydroxydodecanoyl-[acp] <-> H+ + NADPH + 3-oxododecanoyl-acp | cytosol | 2.3.1.86 | contig_201_pilon_pilon_773542_772019 or contig_201_pilon_pilon_736558_737271 | -
fatty-acyl-ACP hydrolase | H2O + Decanoyl-ACP -> H+ + ACP + Decanoate | cytosol | 3.1.2.14 | - | -
Decanoyl-[acyl-carrier protein]:malonyl-CoA C-acyltransferase(decarboxylating, oxoacyl- and enoyl-reducing and thioester-hydrolysing) | H+ + NADPH + (2E)-Decenoyl-[acp] -> NADP + Decanoyl-ACP | cytosol | 2.3.1.86, 2.3.1.85 | contig_201_pilon_pilon_773542_772019 | -
Tetradecanoyl-[acyl-carrier protein]:malonyl-[acyl-carrier-protein] C-acyltransferase (decarboxylating) | H+ + Myristoyl-ACP + Malonyl-acyl-carrierprotein- -> CO2 + 3-oxohexadecanoyl-acp + ACP | cytosol | 2.3.1.179, 2.3.1.41 | contig_201_pilon_pilon_773542_772019 or contig_201_pilon_pilon_737302_738534 or contig_201_pilon_pilon_733702_734673 | -
(3R)-3-Hydroxypalmitoyl-[acyl-carrier-protein]:NADP+ oxidoreductase | NADP + R-3-hydroxypalmitoyl-acyl-carrierprotein- <-> H+ + NADPH + 3-oxohexadecanoyl-acp | cytosol | 2.3.1.86 | contig_201_pilon_pilon_773542_772019 or contig_201_pilon_pilon_736558_737271 | -
dodecanoyl-[acyl-carrier-protein]:malonyl-[acyl-carrier-protein] C-acyltransferase (decarboxylating) | H+ + Dodecanoyl-ACP + Malonyl-acyl-carrierprotein- -> CO2 + 3-oxotetradecanoyl-acp + ACP | cytosol | 2.3.1.179, 2.3.1.41 | contig_201_pilon_pilon_773542_772019 or contig_201_pilon_pilon_737302_738534 or contig_201_pilon_pilon_733702_734673 | -
(3R)-3-Hydroxytetradecanoyl-[acyl-carrier-protein]:NADP+ oxidoreductase | NADP + HMA <-> H+ + NADPH + 3-oxotetradecanoyl-acp | cytosol | 2.3.1.86 | contig_201_pilon_pilon_773542_772019 or contig_201_pilon_pilon_736558_737271 | -
hexanoyl-[acyl-carrier protein]:malonyl-[acyl-carrier-protein] C-acyltransferase (decarboxylating) | H+ + Hexanoyl-ACP + Malonyl-acyl-carrierprotein- -> CO2 + 3-oxooctanoyl-acp + ACP | cytosol | 2.3.1.179, 2.3.1.41 | contig_201_pilon_pilon_773542_772019 or contig_201_pilon_pilon_737302_738534 or contig_201_pilon_pilon_733702_734673 | -
(3R)-3-Hydroxyoctanoyl-[acyl-carrier-protein]:NADP+ oxidoreductase | NADP + (R)-3-Hydroxyoctanoyl-[acyl-carrier protein] <-> H+ + NADPH + 3-oxooctanoyl-acp | cytosol | 2.3.1.86 | contig_201_pilon_pilon_773542_772019 or contig_201_pilon_pilon_736558_737271 | -
Dodecanoyl-[acyl-carrier protein]:malonyl-CoA C-acyltransferase(decarboxylating, oxoacyl- and enoyl-reducing) | H+ + NADH + (2E)-Dodecenoyl-[acp] -> NAD + Dodecanoyl-ACP | cytosol | 1.3.1.9 | contig_201_pilon_pilon_773542_772019 or contig_201_pilon_pilon_734694_735593 | -
Dodecanoyl-[acyl-carrier-protein] hydrolase | H2O + Dodecanoyl-ACP -> H+ + ACP + ddca | cytosol | 3.1.2.21 | contig_422_pilon_pilon_206083_208284 | -
(3R)-3-Hydroxybutanoyl-[acyl-carrier-protein] hydro-lyase | D-3-Hydroxyhexanoyl-[acp] <-> H2O + (2E)-Hexenoyl-[acp] | cytosol | 2.3.1.86 | contig_201_pilon_pilon_773542_772019 | -
Hexanoyl-[acyl-carrier protein]:malonyl-CoA C-acyltransferase(decarboxylating, oxoacyl- and enoyl-reducing) | H+ + NADH + (2E)-Hexenoyl-[acp] -> NAD + Hexanoyl-ACP | cytosol | 1.3.1.9 | contig_201_pilon_pilon_773542_772019 or contig_201_pilon_pilon_734694_735593 | -
Hexanoyl-[acyl-carrier protein]:oxoacyl- and enoyl-reducing and thioester-hydrolysing) | H+ + NADPH + (2E)-Hexenoyl-[acp] -> NADP + Hexanoyl-ACP | cytosol | 2.3.1.86, 2.3.1.85 | contig_201_pilon_pilon_773542_772019 | -
(3R)-3-Hydroxypalmitoyl-[acyl-carrier-protein] hydro-lyase | R-3-hydroxypalmitoyl-acyl-carrierprotein- <-> H2O + (2E)-Hexadecenoyl-[acp] | cytosol | 2.3.1.86 | contig_201_pilon_pilon_773542_772019 | -
Hexadecanoyl-[acyl-carrier protein]:malonyl-CoA C-acyltransferase(decarboxylating, oxoacyl- and enoyl-reducing) | H+ + NADH + (2E)-Hexadecenoyl-[acp] -> NAD + hexadecanoyl-acp | cytosol | 1.3.1.9 | contig_201_pilon_pilon_773542_772019 or contig_201_pilon_pilon_734694_735593 | -
Hexadecanoyl-[acyl-carrier protein:malonyl-CoA C-acyltransferase(decarboxylating, oxoacyl- and enoyl-reducing and thioester-hydrolysing) | H+ + NADPH + (2E)-Hexadecenoyl-[acp] -> NADP + hexadecanoyl-acp | cytosol | 2.3.1.86, 2.3.1.85 | contig_201_pilon_pilon_773542_772019 | -
(3R)-3-Hydroxybutanoyl-[acyl-carrier-protein] hydro-lyase | (R)-3-Hydroxyoctanoyl-[acyl-carrier protein] -> H2O + (2E)-Octenoyl-[acp] | cytosol | 2.3.1.86 | contig_201_pilon_pilon_773542_772019 | -
Octanoyl-[acyl-carrier protein]:malonyl-CoA C-acyltransferase(decarboxylating, oxoacyl- and enoyl-reducing) | H+ + NADH + (2E)-Octenoyl-[acp] -> NAD + Octanoyl-ACP | cytosol | 1.3.1.9 | contig_201_pilon_pilon_773542_772019 or contig_201_pilon_pilon_734694_735593 | -
fatty-acyl-ACP hydrolase | H2O + Octanoyl-ACP -> H+ + ACP + octanoate | cytosol | 3.1.2.14 | - | -
Octanoyl-[acyl-carrier protein]:malonyl-CoA C-acyltransferase(decarboxylating, oxoacyl- and enoyl-reducing and thioester-hydrolysing) | H+ + NADPH + (2E)-Octenoyl-[acp] -> NADP + Octanoyl-ACP | cytosol | 2.3.1.86, 2.3.1.85 | contig_201_pilon_pilon_773542_772019 | -
(3R)-3-Hydroxypalmitoyl-[acyl-carrier-protein] hydro-lyase | HMA <-> H2O + (2E)-Tetradecenoyl-[acp] | cytosol | 2.3.1.86 | contig_201_pilon_pilon_773542_772019 | -
Tetradecanoyl-[acyl-carrier protein]:malonyl-CoA C-acyltransferase(decarboxylating, oxoacyl- and enoyl-reducing) | H+ + NADH + (2E)-Tetradecenoyl-[acp] -> NAD + Myristoyl-ACP | cytosol | 1.3.1.9 | contig_201_pilon_pilon_773542_772019 or contig_201_pilon_pilon_734694_735593 | -
fatty-acyl-ACP hydrolase | H2O + Myristoyl-ACP -> H+ + ACP + Myristic acid | cytosol | 3.1.2.14 | - | -
Tetradecanoyl-[acyl-carrier protein]:malonyl-CoA C-acyltransferase(decarboxylating, oxoacyl- and enoyl-reducing and thioester-hydrolysing) | H+ + NADPH + (2E)-Tetradecenoyl-[acp] -> NADP + Myristoyl-ACP | cytosol | 2.3.1.86, 2.3.1.85 | contig_201_pilon_pilon_773542_772019 | -
Dodecanoyl-[acyl-carrier protein]: malonyl-CoA C-acyltransferase(decarboxylating, oxoacyl- and enoyl-reducing and thioester-hydrolysing) | H+ + NADPH + (2E)-Dodecenoyl-[acp] -> NADP + Dodecanoyl-ACP | cytosol | 2.3.1.86, 2.3.1.85 | contig_201_pilon_pilon_773542_772019 | -
fatty-acyl-ACP hydrolase | H2O + Octadecanoyl-ACP -> H+ + ACP + ocdca | cytosol | 3.1.2.14 | - | -
RXN-9548 | H2O + Stearoyl-[acyl-carrier protein] -> H+ + ACP + ocdca | cytosol | 3.1.2.14 | - | -

Genes: contig_201_pilon_pilon_773542_772019, contig_201_pilon_pilon_734694_735593, contig_201_pilon_pilon_736558_737271, contig_201_pilon_pilon_737302_738534, contig_201_pilon_pilon_733702_734673, contig_201_pilon_pilon_735623_736540, contig_422_pilon_pilon_206083_208284

Subsystem: palmitate biosynthesis I (type I fatty acid synthase)